One subsystem of Model Exported from COBRA Toolbox (hongzhonglu/yeast_GEM_multi_omics_analysis), a genome-scale metabolic model of Saccharomyces cerevisiae S288C: 14 reactions and 16 genes.

- 2-oxoglutarate + L-aspartate ⇌ L-glutamate + oxaloacetate in the cytoplasm. aspartate transaminase, encoded by AAT2.
- 2-oxoglutarate + L-alanine ⇌ L-glutamate + pyruvate in the cytoplasm. L-alanine transaminase, encoded by ALT1.
- H2O + 2-Oxoglutaramate ⇌ 2-oxoglutarate + ammonium in the cytoplasm. Monoamide of a dicarboxylic acid amidohydrolase, encoded by NIT3. added after new annotation (PR #142)
- 2-oxoglutarate + gamma-aminobutyrate → L-glutamate + succinic semialdehyde in the cytoplasm. 4-aminobutyrate transaminase, encoded by UGA1.
- 2-oxoglutarate + L-aspartate ⇌ L-glutamate + oxaloacetate in the cytoplasm. aspartate transaminase, encoded by AAT2.
- H+ + L-glutamate → CO2 + gamma-aminobutyrate in the cytoplasm. glutamate decarboxylase, encoded by GAD1.
- ammonium + ATP + L-glutamate → ADP + H+ + L-glutamine + phosphate in the cytoplasm. glutamine synthetase, encoded by GLN1.
- ATP + H2O + L-aspartate + L-glutamine → AMP + diphosphate + H+ + L-asparagine + L-glutamate in the cytoplasm. asparagine synthase (glutamine-hydrolysing), encoded by ASN2 or ASN1.
- H2O + L-asparagine → ammonium + L-aspartate in the cytoplasm. L-asparaginase, encoded by ASP1.
- 2-oxoglutarate + L-alanine ⇌ L-glutamate + pyruvate in the cytoplasm. L-Alanine:2-oxoglutarate aminotransferase, encoded by ALT2. added after new annotation (PR #142)
- 2-oxoglutarate + H+ + L-glutamine + NADH → 2 L-glutamate + NAD in the cytoplasm. glutamate synthase (NADH2), encoded by GLT1.
- D-fructose 6-phosphate + L-glutamine → alpha-D-glucosamine 6-phosphate + L-glutamate in the cytoplasm. glutamine-fructose-6-phosphate transaminase, encoded by YMR084W or GFA1. alternative MetaNetX ID MNXR124393 (PR #220)
- H2O + NADP(+) + succinic semialdehyde → 2 H+ + NADPH + succinate in the cytoplasm. succinate-semialdehyde dehydrogenase (NADP), encoded by UGA2.
- 2-oxoglutarate + ammonium + H+ + NADPH → H2O + L-glutamate + NADP(+) in the cytoplasm. glutamate dehydrogenase (NADP), encoded by GDH3 or GDH1.

Genes: UGA1, ASN2, ASN1, AAT2, GAD1, GDH3, GDH1, GLT1, GLN1, YMR084W, GFA1, ALT1, ASP1, UGA2, ALT2, NIT3

Subsystem: Alanine, aspartate and glutamate metabolism